Citrate cycle (TCA cycle) in Rickettsia akari (strain Hartford)
Subsystem of Path2Models BMID000000141978, a genome-scale metabolic model of Rickettsia akari (strain Hartford). It holds 22 reactions and 18 genes.
The model assigns no subsystems; reactions are grouped by the KEGG pathway of their KEGG reaction, so a group may be only a fragment of its pathway. Arrows are two-way because the pipeline did not curate directions.

1. oxalosuccinate carboxy-lyase (2-oxoglutarate-forming) (MNXR5404_i), EC 1.1.1.41, 1.1.1.42, 4.1.1.-
   H(+) + oxalatosuccinate(3-) <=> CO(2) + 2-oxoglutarate  (intracellular)
   Genes: A1C_01920

2. R00621 (MNXR59171_i), EC 1.2.4.2
   2 H(+) + 2-oxoglutarate + Thiamine diphosphate <=> CO(2) + 3-Carboxy-1-hydroxypropyl-ThPP  (intracellular)
   Genes: A1C_01300 or A1C_01295 or A1C_04135 or A1C_06210

3. R03316 (MNXR59473_i), EC 1.2.4.2
   [Dihydrolipoyllysine-residue succinyltransferase] S-succinyldihydrolipoyllysine + Thiamine diphosphate <=> 3-Carboxy-1-hydroxypropyl-ThPP + Enzyme N6-(lipoyl)lysine  (intracellular)
   Genes: A1C_01300 or A1C_01295 or A1C_04135 or A1C_06210

4. R03270 (MNXR59470_i), EC 1.2.4.1
   H(+) + [Dihydrolipoyllysine-residue acetyltransferase] S-acetyldihydrolipoyllysine + Thiamine diphosphate <=> 2-Hydroxyethyl-ThPP + Enzyme N6-(lipoyl)lysine  (intracellular)
   Genes: A1C_01885 or A1C_01890 or A1C_03755 or A1C_04135 or A1C_06210

5. pyruvate:thiamin diphosphate acetaldehydetransferase (decarboxylating) (MNXR59103_i), EC 1.2.4.1, 2.2.1.6, 4.1.1.1
   H(+) + H(+) + pyruvate + Thiamine diphosphate <=> CO(2) + 2-Hydroxyethyl-ThPP  (intracellular)
   Genes: A1C_01885 or A1C_01890 or A1C_03755 or A1C_04135 or A1C_06210

6. pyruvate:ferredoxin 2-oxidoreductase (CoA-acetylating) (MNXR56605_i), EC 1.2.7.-, 1.2.7.1
   H(+) + CO(2) + reduced ferredoxin + acetyl-CoA(4-) <=> CoA + oxidized ferredoxin + pyruvate  (intracellular)
   Genes: A1C_01885 or A1C_01890 or A1C_03755 or A1C_04135 or A1C_06210

7. 2-oxoglutarate:ferredoxin oxidoreductase (decarboxylating) (MNXR3972_i), EC 1.2.7.3
   2 H(+) + CO(2) + 2 reduced ferredoxin + succinyl-CoA(5-) <=> CoA + 2 oxidized ferredoxin + 2-oxoglutarate  (intracellular)
   Genes: A1C_01295 or A1C_01300 or A1C_04135 or A1C_06210

8. Isocitrate:NAD+ oxidoreductase (decarboxylating) (MNXR31728_i), EC 1.1.1.286, 1.1.1.41
   NAD(+) + isocitrate(3-) <=> NADH(2-) + CO(2) + 2-oxoglutarate  (intracellular)
   Genes: A1C_01920

9. enzyme N6-(dihydrolipoyl)lysine:NAD+ oxidoreductase (MNXR60456_i), EC 1.8.1.4
   H(+) + NADH(2-) + Enzyme N6-(lipoyl)lysine <=> dihydrolipoylprotein + NAD(+)  (intracellular)
   Genes: A1C_04135 or A1C_06210 or A1C_01295 or A1C_01300 or A1C_01885 or A1C_01890 or A1C_03755

10. acetyl-CoA:enzyme N6-(dihydrolipoyl)lysine S-acetyltransferase (MNXR15075_i), EC 2.3.1.12
   dihydrolipoylprotein + acetyl-CoA(4-) <=> CoA + [Dihydrolipoyllysine-residue acetyltransferase] S-acetyldihydrolipoyllysine  (intracellular)
   Genes: A1C_03755 or A1C_01885 or A1C_01890 or A1C_04135 or A1C_06210

11. succinyl-CoA:enzyme N6-(dihydrolipoyl)lysine S-succinyltransferase (MNXR15076_i), EC 2.3.1.61
   dihydrolipoylprotein + succinyl-CoA(5-) <=> CoA + [Dihydrolipoyllysine-residue succinyltransferase] S-succinyldihydrolipoyllysine  (intracellular)
   Genes: A1C_01295 or A1C_01300 or A1C_04135 or A1C_06210

12. (S)-malate:NAD+ oxidoreductase (MNXR3464_i), EC 1.1.1.299, 1.1.1.37, 1.1.1.38
   H(+) + NADH(2-) + oxaloacetate <=> NAD(+) + (S)-malate  (intracellular)
   Genes: A1C_02825

13. (S)-malate hydro-lyase (fumarate-forming) (MNXR2338_i), EC 4.2.1.2
   H2O + fumarate(2-) <=> (S)-malate  (intracellular)
   Genes: A1C_05130

14. Isocitrate:NADP+ oxidoreductase (MNXR35657_i), EC 1.1.1.42
   H(+) + oxalatosuccinate(3-) + NADPH <=> NADP(+) + isocitrate(3-)  (intracellular)
   Genes: A1C_01920

15. isocitrate hydro-lyase (cis-aconitate-forming) (MNXR30609_i), EC 4.2.1.3
   H2O + cis-aconitate(3-) <=> isocitrate(3-)  (intracellular)
   Genes: A1C_06180

16. citrate hydro-lyase (cis-aconitate-forming) (MNXR443_i), EC 4.2.1.3, 4.2.1.4
   H2O + cis-aconitate(3-) <=> citrate  (intracellular)
   Genes: A1C_06180

17. acetyl-CoA:oxaloacetate C-acetyltransferase (thioester-hydrolysing) (MNXR1298_i), EC 2.3.3.1, 2.3.3.3, 4.1.3.7
   H2O + acetyl-CoA(4-) + oxaloacetate <=> H(+) + CoA + citrate  (intracellular)
   Genes: A1C_06540

18. acetyl-CoA:oxaloacetate C-acetyltransferase [(pro-S)-carboxymethyl-forming, ADP-phosphorylating] (MNXR389_i), EC 2.3.3.8, 4.1.3.6
   CoA + citrate + ATP <=> acetyl-CoA(4-) + oxaloacetate + ADP + phosphate  (intracellular)
   Genes: A1C_06540

19. Succinate:CoA ligase (ADP-forming) (MNXR4958_i), EC 6.2.1.4, 6.2.1.5
   ADP + phosphate + succinyl-CoA(5-) <=> CoA + succinate(2-) + ATP  (intracellular)
   Genes: A1C_03215 or A1C_03220

20. Succinate:CoA ligase (GDP-forming) (MNXR55927_i), EC 6.2.1.4
   H(+) + CoA + succinate(2-) + GTP <=> GDP(2-) + phosphate + succinyl-CoA(5-)  (intracellular)
   Genes: A1C_03215 or A1C_03220

21. Succinate:CoA ligase (IDP-forming) (MNXR59181_i), EC 6.2.1.4
   H(+) + phosphate + IDP + succinyl-CoA(5-) <=> CoA + succinate(2-) + ITP(3-)  (intracellular)
   Genes: A1C_03215 or A1C_03220

22. Succinate:ubiquinone oxidoreductase (MNXR35686_i), EC 1.3.5.1
   succinate(2-) + Ubiquinone <=> Ubiquinol + fumarate(2-)  (intracellular)
   Genes: A1C_00380 or A1C_00930 or A1C_00940 or A1C_00955

Genes: A1C_01885, A1C_01890, A1C_03755, A1C_04135, A1C_06210, A1C_01295, A1C_01300, A1C_03215, A1C_03220, A1C_01920, A1C_05130, A1C_06180, A1C_06540, A1C_02825, A1C_00380, A1C_00930, A1C_00940, A1C_00955